# Fluorobenzoate degradation - Arthrobacter alpinus R3.8
KEGG pathway aaq00364
Organism: Arthrobacter alpinus R3.8 (Prokaryotes > Bacteria > Actinomycetota > Arthrobacter)
Projected from a reference pathway through KEGG orthologs, so not all of it need apply to this organism.
Class: Metabolism > Xenobiotics biodegradation and metabolism

[Reactions]
5-Fluoromuconolactone => 2-Maleylacetate. 5-Fluoromuconolactone + H2O <=> 2-Maleylacetate + Hydrofluoric acid (R08120, EC 3.1.1.45). Catalysed by carboxymethylenebutenolidase: AOC05_12190.
4-Fluoromuconolactone => 2-Maleylacetate. 4-Fluoromuconolactone + H2O <=> 2-Maleylacetate + Hydrofluoric acid (R08121, EC 3.1.1.45). Catalysed by carboxymethylenebutenolidase: AOC05_12190.
